# Metabolic pathways - Bordetella pertussis 18323 (part 7 of 7)
KEGG pathway bper01100
Organism: Bordetella pertussis 18323 (Prokaryotes > Bacteria > Betaproteobacteria > Bordetella)
Genes are placed on KEGG's reference pathway by orthology. The organism may not use every step.

## Further reactions
Reduced FMN <=> Prenylated FMNH2. Dimethylallyl phosphate + Reduced FMN <=> Prenylated FMNH2 + Orthophosphate (R11225, EC 2.5.1.129). Catalysed by flavin prenyltransferase: BN118_3025.
2-Hydroxyhepta-2,4-dienedioate <=> 2,4-Dihydroxyhept-2-enedioate. 2-Hydroxyhepta-2,4-dienedioate + H2O <=> 2,4-Dihydroxyhept-2-enedioate (R06897, EC 4.2.1.-). Catalysed by 2-oxo-hept-3-ene-1,7-dioate hydratase: BN118_1481.
2-Oxohept-3-enedioate <=> 2,4-Dihydroxyhept-2-enedioate. 2-Oxohept-3-enedioate + H2O <=> 2,4-Dihydroxyhept-2-enedioate (R04132, EC 4.2.1.-). Catalysed by 2-oxo-hept-3-ene-1,7-dioate hydratase: BN118_1481.
S-(Hydroxymethyl)glutathione <=> S-Formylglutathione. S-(Hydroxymethyl)glutathione + NAD+ <=> S-Formylglutathione + NADH + H+ (R06983, EC 1.1.1.284). Catalysed by S-(hydroxymethyl)glutathione dehydrogenase / alcohol dehydrogenase: adhI.
S-Formylglutathione <=> Formate. S-Formylglutathione + H2O <=> Formate + Glutathione (R00527, EC 3.1.2.12). Catalysed by S-formylglutathione hydrolase: BN118_3548.
N-Methyl-L-glutamate <=> Formaldehyde. N-Methyl-L-glutamate + Acceptor + H2O <=> L-Glutamate + Formaldehyde + Reduced acceptor (R00609, EC 1.5.99.5). Catalysed by methylglutamate dehydrogenase subunit A: soxB (BN118_1508); methylglutamate dehydrogenase subunit B: soxD (BN118_1509); methylglutamate dehydrogenase subunit C: soxA (BN118_1510); methylglutamate dehydrogenase subunit D: soxG (BN118_1511).
Molybdoenzyme molybdenum cofactor <=> Guanylyl molybdenum cofactor. Molybdoenzyme molybdenum cofactor + GTP <=> Guanylyl molybdenum cofactor + Diphosphate (R11581, EC 2.7.7.77). Catalysed by molybdenum cofactor guanylyltransferase: mobA (BN118_1122).
Molybdoenzyme molybdenum cofactor <=> Cytidylyl molybdenum cofactor. Molybdoenzyme molybdenum cofactor + CTP <=> Cytidylyl molybdenum cofactor + Diphosphate (R11582, EC 2.7.7.76). Catalysed by molybdenum cofactor cytidylyltransferase: BN118_3490.
Ureidoacrylate <=> Aminoacrylate. Ureidoacrylate + H2O <=> Aminoacrylate + Carbamate (R09980, EC 3.5.1.110). Catalysed by ureidoacrylate peracid hydrolase: BN118_2880.
5-Oxoproline <=> L-Glutamate. ATP + 5-Oxoproline + 2 H2O <=> ADP + Orthophosphate + L-Glutamate (R00251, EC 3.5.2.9). Catalysed by 5-oxoprolinase (ATP-hydrolysing): oplaH (BN118_1851); 5-oxoprolinase (ATP-hydrolysing) subunit A: BN118_0531.
Propanoate <=> Propanoyl-CoA. ATP + Propanoate + CoA <=> ADP + Orthophosphate + Propanoyl-CoA (R00920, EC 6.2.1.13). Catalysed by acetate---CoA ligase (ADP-forming): BN118_3281.
Propanoate <=> Propanoyl-CoA. ATP + Propanoate + CoA <=> AMP + Diphosphate + Propanoyl-CoA (R00925, EC 6.2.1.1). Catalysed by acetyl-CoA synthetase: BN118_2583, BN118_2615, BN118_3114.
Propanoate <=> Propanoyl phosphate. ATP + Propanoate <=> ADP + Propanoyl phosphate (R01353, EC 2.7.2.1). Catalysed by acetate kinase: ackA.
myo-Inositol 4-phosphate <=> myo-Inositol. myo-Inositol 4-phosphate + H2O <=> myo-Inositol + Orthophosphate (R01186, EC 3.1.3.25). Catalysed by myo-inositol-1(or 4)-monophosphatase: suhB, BN118_3039.
4-Aminobutyraldehyde <=> 4-Aminobutanoate. 4-Aminobutyraldehyde + NADP+ + H2O <=> 4-Aminobutanoate + NADPH + H+ (R01986, EC 1.2.1.3). Catalysed by aldehyde dehydrogenase (NAD+): BN118_0437.
4-Aminobutyraldehyde <=> 4-Aminobutanoate. 4-Aminobutyraldehyde + NAD+ + H2O <=> 4-Aminobutanoate + NADH + H+ (R02549, EC 1.2.1.3). Catalysed by aldehyde dehydrogenase (NAD+): BN118_0437.
Carboxyspermidine <=> Spermidine. Carboxyspermidine <=> Spermidine + CO2 (R09081, EC 4.1.1.96). Catalysed by carboxynorspermidine decarboxylase: nspC.
5-Hydroxy-N-formylkynurenine <=> 5-Hydroxykynurenine. 5-Hydroxy-N-formylkynurenine + H2O <=> 5-Hydroxykynurenine + Formate (R04911, EC 3.5.1.9). Catalysed by arylformamidase: BN118_1199.
3,4-Dihydroxymandelaldehyde <=> 3,4-Dihydroxyphenylethyleneglycol. 3,4-Dihydroxyphenylethyleneglycol + NAD+ <=> 3,4-Dihydroxymandelaldehyde + NADH + H+ (R04880, EC 1.1.1.1). Catalysed by alcohol dehydrogenase: BN118_2414; S-(hydroxymethyl)glutathione dehydrogenase / alcohol dehydrogenase: adhI.
N-Methylhydantoin <=> N-Carbamoylsarcosine. ATP + N-Methylhydantoin + 2 H2O <=> ADP + Orthophosphate + N-Carbamoylsarcosine (R03187, EC 3.5.2.14). Catalysed by N-methylhydantoinase A: hyuA (BN118_0724), hyuA (BN118_3261); N-methylhydantoinase B: hyuB (BN118_0723), hyuB (BN118_3262).
L-Glutamate 5-semialdehyde <=> L-Glutamate. L-Glutamate 5-semialdehyde + NAD+ + H2O <=> L-Glutamate + NADH + H+ (R00245, EC 1.2.1.88). Catalysed by 1-pyrroline-5-carboxylate dehydrogenase: BN118_3444; RHH-type transcriptional regulator, proline utilization regulon repressor / proline dehydrogenase / delta 1-pyrroline-5-carboxylate dehydrogenase: putA.
sn-Glycerol 3-phosphate <=> Glycerone phosphate. sn-Glycerol 3-phosphate + NAD+ <=> Glycerone phosphate + NADH + H+ (R00842, EC 1.1.1.94). Catalysed by glycerol-3-phosphate dehydrogenase (NAD(P)+): gpsA (BN118_3466).
sn-Glycerol 3-phosphate <=> Glycerone phosphate. sn-Glycerol 3-phosphate + NADP+ <=> Glycerone phosphate + NADPH + H+ (R00844, EC 1.1.1.94). Catalysed by glycerol-3-phosphate dehydrogenase (NAD(P)+): gpsA.
sn-Glycerol 3-phosphate <=> Glycerol. ATP + Glycerol <=> ADP + sn-Glycerol 3-phosphate (R00847, EC 2.7.1.30). Catalysed by glycerol kinase: glpK (BN118_0036).
sn-Glycerol 3-phosphate <=> Glycerone phosphate. sn-Glycerol 3-phosphate + FAD <=> Glycerone phosphate + FADH2 (R00848, EC 1.1.5.3). Catalysed by glycerol-3-phosphate dehydrogenase: BN118_2456.
sn-Glycerol 3-phosphate <=> 1-Acyl-sn-glycerol 3-phosphate. Acyl phosphate + sn-Glycerol 3-phosphate <=> 1-Acyl-sn-glycerol 3-phosphate + Orthophosphate (R12241, EC 2.3.1.275). Catalysed by acyl phosphate:glycerol-3-phosphate acyltransferase: BN118_2142.
1,2-Diacyl-sn-glycerol <=> Phosphatidate. ATP + 1,2-Diacyl-sn-glycerol <=> ADP + Phosphatidate (R02240, EC 2.7.1.107). Catalysed by diacylglycerol kinase (ATP): dgkA (BN118_0884).
CDP-diacylglycerol <=> Phosphatidylglycerophosphate. CDP-diacylglycerol + sn-Glycerol 3-phosphate <=> CMP + Phosphatidylglycerophosphate (R01801, EC 2.7.8.5). Catalysed by CDP-diacylglycerol---glycerol-3-phosphate 3-phosphatidyltransferase: pgsA (BN118_2047).
Phosphatidylglycerophosphate <=> Phosphatidylglycerol. Phosphatidylglycerophosphate + H2O <=> Phosphatidylglycerol + Orthophosphate (R02029, EC 3.1.3.27). Catalysed by phosphatidylglycerophosphatase A: BN118_0880.
Cardiolipin <=> Phosphatidylglycerol. 2 Phosphatidylglycerol <=> Cardiolipin + Glycerol (R07390, EC 2.7.8.-). Catalysed by cardiolipin synthase A/B: BN118_0843, BN118_2014, BN118_2741.
Cardiolipin <=> Phosphatidylglycerol. Phosphatidylglycerol + Phosphatidylethanolamine <=> Cardiolipin + Ethanolamine (R11062, EC 2.7.8.-). Catalysed by cardiolipin synthase C: BN118_3388.
D-Glucose 6-phosphate <=> D-Fructose 6-phosphate (R00771, EC 5.3.1.9). Catalysed by glucose-6-phosphate isomerase: pgi.
D-Ornithine <=> 5-Amino-2-oxopentanoic acid. D-Ornithine + 2-Oxo acid <=> 5-Amino-2-oxopentanoic acid + D-Amino acid (R02459, EC 2.6.1.21). Catalysed by D-alanine transaminase: BN118_0175, BN118_0315.
Glutathione <=> Cys-Gly. Glutathione + H2O <=> Cys-Gly + L-Glutamate (R00494, EC 3.4.19.13). Catalysed by gamma-glutamyltranspeptidase / glutathione hydrolase: ggt (BN118_0586), BN118_2342, BN118_3172.
Cys-Gly <=> Glycine + L-Cysteine. Cys-Gly + H2O <=> L-Cysteine + Glycine (R00899, EC 3.4.11.1, 3.4.11.2). Catalysed by leucyl aminopeptidase: pepA (BN118_2628); aminopeptidase N: pepN (BN118_2355).
Glutathione <=> (5-L-Glutamyl)-L-amino acid. Glutathione + L-Amino acid <=> Cys-Gly + (5-L-Glutamyl)-L-amino acid (R01262, EC 2.3.2.2). Catalysed by gamma-glutamyltranspeptidase / glutathione hydrolase: ggt, BN118_2342, BN118_3172.
Glutathione <=> R-S-Glutathione. RX + Glutathione <=> Halide + R-S-Glutathione (R03522, EC 2.5.1.18). Catalysed by glutathione S-transferase: BN118_1345, BN118_2933, BN118_2966, BN118_3364.
R-S-Glutathione <=> R-S-Cysteinylglycine. R-S-Glutathione + H2O <=> R-S-Cysteinylglycine + L-Glutamate (R03916, EC 2.3.2.2). Catalysed by gamma-glutamyltranspeptidase / glutathione hydrolase: ggt, BN118_2342, BN118_3172.
R-S-Cysteinylglycine <=> S-Substituted L-cysteine. R-S-Cysteinylglycine + H2O <=> S-Substituted L-cysteine + Glycine (R04951, EC 3.4.11.1, 3.4.11.2). Catalysed by leucyl aminopeptidase: pepA; aminopeptidase N: pepN.
Glutathione disulfide <=> Glutathione. 2 Glutathione + NADP+ <=> Glutathione disulfide + NADPH + H+ (R00115, EC 1.8.1.7). Catalysed by glutathione reductase (NADPH): gor (BN118_1398).
Glutathione <=> 5-Oxoproline + Cys-Gly. Glutathione <=> Cys-Gly + 5-Oxoproline (R11861, EC 4.3.2.7). Catalysed by glutathione-specific gamma-glutamylcyclotransferase: BN118_3129, BN118_3635.
Glutathione disulfide <=> Glutathione. Hydrogen peroxide + 2 Glutathione <=> Glutathione disulfide + 2 H2O (R00274, EC 1.11.1.9). Catalysed by glutathione peroxidase: BN118_1757.
Glutathione disulfide <=> Glutathione. 2 Glutathione + ROOH <=> Glutathione disulfide + H2O + ROH (R12578, EC 1.11.1.27). Catalysed by glutathione-dependent peroxiredoxin: BN118_2132; glutaredoxin/glutathione-dependent peroxiredoxin: BN118_2514.
L-Fuculose 1-phosphate <=> Glycerone phosphate. L-Fuculose 1-phosphate <=> Glycerone phosphate + (S)-Lactaldehyde (R02262, EC 4.1.2.17). Catalysed by L-fuculose-phosphate aldolase: BN118_2474.
Nitroalkane <=> Nitrite. Ethylnitronate + Oxygen + Reduced FMN <=> Acetaldehyde + Nitrite + FMN + H2O (R00025, EC 1.13.12.16). Catalysed by nitronate monooxygenase: BN118_0381.
Peptide <=> L-Proline. Peptide + H2O <=> L-Proline + Peptide (R00135, EC 3.4.11.5). Catalysed by proline iminopeptidase: BN118_3356.
(R)-Malate <=> Pyruvate. (R)-Malate + NAD+ <=> Pyruvate + CO2 + NADH + H+ (R00215, EC 1.1.1.83). Catalysed by tartrate dehydrogenase/decarboxylase / D-malate dehydrogenase: BN118_0777.
L-Asparagine <=> L-Aspartate. L-Asparagine + H2O <=> L-Aspartate + Ammonia (R00485, EC 3.5.1.1). Catalysed by L-asparaginase / beta-aspartyl-peptidase: BN118_2603.
Formamide <=> Ammonia. Formamide + H2O <=> Formate + Ammonia (R00524, EC 3.5.1.49). Catalysed by formamidase: fmdA (BN118_1932).
L-Asparagine <=> L-Aspartate. ATP + L-Aspartate + L-Glutamine + H2O <=> AMP + Diphosphate + L-Asparagine + L-Glutamate (R00578, EC 6.3.5.4). Catalysed by asparagine synthase (glutamine-hydrolysing): BN118_2811.
ITP <=> IMP. ITP + H2O <=> IMP + Diphosphate (R00720, EC 3.6.1.66). Catalysed by XTP/dITP diphosphohydrolase: BN118_1827.
ITP <=> IDP. ATP + IDP <=> ADP + ITP (R00722, EC 2.7.4.6). Catalysed by nucleoside-diphosphate kinase: ndk.
Ethanol <=> Acetaldehyde. Ethanol + NAD+ <=> Acetaldehyde + NADH + H+ (R00754, EC 1.1.1.1). Catalysed by alcohol dehydrogenase: BN118_2414; S-(hydroxymethyl)glutathione dehydrogenase / alcohol dehydrogenase: adhI.
ADP-ribose <=> D-Ribose 5-phosphate. ADP-ribose + H2O <=> AMP + D-Ribose 5-phosphate (R01054, EC 3.6.1.13, 3.6.1.-). Catalysed by ADP-ribose diphosphatase: BN118_1880.
O-Acetyl-L-homoserine <=> L-Homocysteine. O-Acetyl-L-homoserine + Hydrogen sulfide <=> L-Homocysteine + Acetate (R01287, EC 2.5.1.49). Catalysed by O-acetylhomoserine (thiol)-lyase: BN118_2731.
Acyl-[acyl-carrier protein] <=> trans-2,3-Dehydroacyl-[acyl-carrier protein]. Acyl-[acyl-carrier protein] + NADP+ <=> trans-2,3-Dehydroacyl-[acyl-carrier protein] + NADPH + H+ (R01404, EC 1.3.1.10). Catalysed by enoyl-[acyl-carrier protein] reductase I: fabI.
Cob(I)alamin <=> Cobamide coenzyme. ATP + Cob(I)alamin <=> Triphosphate + Cobamide coenzyme (R01492, EC 2.5.1.17). Catalysed by cob(I)alamin adenosyltransferase: BN118_3186.
Deoxycytidine <=> dCMP. dCMP + H2O <=> Deoxycytidine + Orthophosphate (R01664, EC 3.1.3.5). Catalysed by 5'-nucleotidase: BN118_0415; 5'/3'-nucleotidase: surE.
Pyridoxal <=> Pyridoxamine. Pyridoxamine + H2O + Oxygen <=> Pyridoxal + Ammonia + Hydrogen peroxide (R01710, EC 1.4.3.5). Catalysed by pyridoxamine 5'-phosphate oxidase: pdxH.
Pyridoxal <=> Pyridoxine. Pyridoxine + Oxygen <=> Pyridoxal + Hydrogen peroxide (R01711, EC 1.4.3.5). Catalysed by pyridoxamine 5'-phosphate oxidase: pdxH.
(R)-S-Lactoylglutathione <=> (R)-Lactate. (R)-S-Lactoylglutathione + H2O <=> Glutathione + (R)-Lactate (R01736, EC 3.1.2.6). Catalysed by hydroxyacylglutathione hydrolase: gloB (BN118_0215).
O-Acetyl-L-homoserine <=> L-Homoserine. Acetyl-CoA + L-Homoserine <=> CoA + O-Acetyl-L-homoserine (R01776, EC 2.3.1.31). Catalysed by homoserine O-acetyltransferase/O-succinyltransferase: metX.
O-Acetyl-L-homoserine <=> L-Homocysteine. O-Acetyl-L-homoserine + Thiosulfate + Thioredoxin + H+ <=> L-Homocysteine + Sulfite + Thioredoxin disulfide + Acetate (R02026). Catalysed by O-acetylhomoserine (thiol)-lyase: BN118_2731.
Imidazole-4-acetaldehyde <=> Imidazole-4-acetate. Imidazole-4-acetaldehyde + NAD+ + H2O <=> Imidazole-4-acetate + NADH + H+ (R04065, EC 1.2.1.3). Catalysed by aldehyde dehydrogenase (NAD+): BN118_0437.
Nicotinamide-beta-riboside <=> Nicotinamide D-ribonucleotide. Nicotinamide D-ribonucleotide + H2O <=> Nicotinamide-beta-riboside + Orthophosphate (R02323, EC 3.1.3.5). Catalysed by 5'-nucleotidase: BN118_0415; 5'/3'-nucleotidase: surE.
Nicotinamide D-ribonucleotide <=> NAD+. NAD+ + H2O <=> AMP + Nicotinamide D-ribonucleotide (R00103, EC 3.6.1.22). Catalysed by NAD+ diphosphatase: nudC.
Nicotinamide D-ribonucleotide <=> NAD+. ATP + Nicotinamide D-ribonucleotide <=> Diphosphate + NAD+ (R00137, EC 2.7.7.18). Catalysed by nicotinate-nucleotide adenylyltransferase: nadD.
Nicotinamide D-ribonucleotide <=> Nicotinate D-ribonucleotide. Nicotinamide D-ribonucleotide + H2O <=> Nicotinate D-ribonucleotide + Ammonia (R02322, EC 3.5.1.42). Catalysed by nicotinamide-nucleotide amidase: BN118_0881.
Deoxyuridine <=> dUMP. dUMP + H2O <=> Deoxyuridine + Orthophosphate (R02102, EC 3.1.3.5). Catalysed by 5'-nucleotidase: BN118_0415; 5'/3'-nucleotidase: surE.
(R)-Lactaldehyde <=> Methylglyoxal. (R)-Lactaldehyde + NAD+ <=> Methylglyoxal + NADH + H+ (R02527, EC 1.1.1.79). Catalysed by glyoxylate/hydroxypyruvate reductase: BN118_0405, BN118_0764.
(R)-S-Lactoylglutathione <=> Methylglyoxal. (R)-S-Lactoylglutathione <=> Glutathione + Methylglyoxal (R02530, EC 4.4.1.5). Catalysed by lactoylglutathione lyase: gloA (BN118_0062).
beta-D-Fructose 6-phosphate <=> alpha-D-Glucose 6-phosphate. alpha-D-Glucose 6-phosphate <=> beta-D-Fructose 6-phosphate (R02740, EC 5.3.1.9). Catalysed by glucose-6-phosphate isomerase: pgi.
3-Oxoacyl-[acyl-carrier protein] <=> (3R)-3-Hydroxyacyl-[acyl-carrier protein]. (3R)-3-Hydroxyacyl-[acyl-carrier protein] + NADP+ <=> 3-Oxoacyl-[acyl-carrier protein] + NADPH + H+ (R02767, EC 1.1.1.100). Catalysed by 3-oxoacyl-[acyl-carrier protein] reductase: BN118_0312, BN118_0395, BN118_0438, BN118_0715, BN118_1188, fabG, BN118_1563, BN118_2365, BN118_3064, BN118_3118, BN118_3132.
(3R)-3-Hydroxyacyl-[acyl-carrier protein] <=> trans-2,3-Dehydroacyl-[acyl-carrier protein]. (3R)-3-Hydroxyacyl-[acyl-carrier protein] <=> trans-2,3-Dehydroacyl-[acyl-carrier protein] + H2O (R10208, EC 4.2.1.59). Catalysed by 3-hydroxyacyl-[acyl-carrier-protein] dehydratase: fabZ.
UDP-N-acetylmuramoyl-L-alanine <=> UDP-N-acetylmuramoyl-L-alanyl-D-glutamate. ATP + UDP-N-acetylmuramoyl-L-alanine + D-Glutamate <=> ADP + Orthophosphate + UDP-N-acetylmuramoyl-L-alanyl-D-glutamate (R02783, EC 6.3.2.9). Catalysed by UDP-N-acetylmuramoylalanine--D-glutamate ligase: murD (BN118_3147).
UDPMurNAc(oyl-L-Ala-D-gamma-Glu-L-Lys-D-Ala-D-Ala) <=> MurAc(oyl-L-Ala-D-gamma-Glu-L-Lys-D-Ala-D-Ala)-diphospho-undecaprenol. UDPMurNAc(oyl-L-Ala-D-gamma-Glu-L-Lys-D-Ala-D-Ala) + di-trans,poly-cis-Undecaprenyl phosphate <=> UMP + MurAc(oyl-L-Ala-D-gamma-Glu-L-Lys-D-Ala-D-Ala)-diphospho-undecaprenol (R05629, EC 2.7.8.13). Catalysed by phospho-N-acetylmuramoyl-pentapeptide-transferase: murX.
MurAc(oyl-L-Ala-D-gamma-Glu-L-Lys-D-Ala-D-Ala)-diphospho-undecaprenol <=> Undecaprenyl-diphospho-N-acetylmuramoyl-(N-acetylglucosamine)-L-alanyl-gamma-D-glutamyl-L-lysyl-D-alanyl-D-alanine. MurAc(oyl-L-Ala-D-gamma-Glu-L-Lys-D-Ala-D-Ala)-diphospho-undecaprenol + UDP-N-acetyl-alpha-D-glucosamine <=> Undecaprenyl-diphospho-N-acetylmuramoyl-(N-acetylglucosamine)-L-alanyl-gamma-D-glutamyl-L-lysyl-D-alanyl-D-alanine + UDP (R05662, EC 2.4.1.227). Catalysed by UDP-N-acetylglucosamine--N-acetylmuramyl-(pentapeptide) pyrophosphoryl-undecaprenol N-acetylglucosamine transferase: murG.
XTP <=> Xanthosine 5'-phosphate. XTP + H2O <=> Xanthosine 5'-phosphate + Diphosphate (R02720, EC 3.6.1.66). Catalysed by XTP/dITP diphosphohydrolase: BN118_1827.
Pantetheine <=> Pantetheine 4'-phosphate. ATP + Pantetheine <=> ADP + Pantetheine 4'-phosphate (R02971, EC 2.7.1.33). Catalysed by type III pantothenate kinase: baf.
UDP-N-acetylmuramoyl-L-alanine <=> UDP-N-acetylmuramate. ATP + UDP-N-acetylmuramate + L-Alanine <=> ADP + Orthophosphate + UDP-N-acetylmuramoyl-L-alanine (R03193, EC 6.3.2.8). Catalysed by UDP-N-acetylmuramate--alanine ligase: murC (BN118_3144).
4-Trimethylammoniobutanal <=> 4-Trimethylammoniobutanoate. 4-Trimethylammoniobutanal + NAD+ + H2O <=> 4-Trimethylammoniobutanoate + NADH + H+ (R03283, EC 1.2.1.3). Catalysed by aldehyde dehydrogenase (NAD+): BN118_0437.
2-Carboxy-2,5-dihydro-5-oxofuran-2-acetate <=> 2-Oxo-2,3-dihydrofuran-5-acetate. 2-Carboxy-2,5-dihydro-5-oxofuran-2-acetate <=> 2-Oxo-2,3-dihydrofuran-5-acetate + CO2 (R03470, EC 4.1.1.44). Catalysed by 4-carboxymuconolactone decarboxylase: pcaC (BN118_0565).
3'-AMP <=> Adenosine. 3'-AMP + H2O <=> Adenosine + Orthophosphate (R01562, EC 3.1.3.6). Catalysed by 5'/3'-nucleotidase: surE.
3'-UMP <=> Uridine. 3'-UMP + H2O <=> Uridine + Orthophosphate (R01877, EC 3.1.3.6). Catalysed by 5'/3'-nucleotidase: surE.
Carbamate <=> Carbamoyl phosphate. ATP + Carbamate <=> ADP + Carbamoyl phosphate (R01395, EC 6.3.5.5). Catalysed by carbamoyl-phosphate synthase large subunit: carB; carbamoyl-phosphate synthase small subunit: carA.
Glutaminyl-tRNA <=> L-Glutamine. ATP + L-Glutamine + tRNA(Gln) <=> AMP + Diphosphate + Glutaminyl-tRNA (R03652, EC 6.1.1.18). Catalysed by glutaminyl-tRNA synthetase: glnS (BN118_3660).
Glutaminyl-tRNA <=> L-Glutamyl-tRNA(Gln). Glutaminyl-tRNA + L-Glutamate + Orthophosphate + ADP <=> L-Glutamyl-tRNA(Gln) + L-Glutamine + ATP + H2O (R03905, EC 6.3.5.7). Catalysed by aspartyl-tRNA(Asn)/glutamyl-tRNA(Gln) amidotransferase subunit A: BN118_0147, gatA (BN118_0205), BN118_0481, BN118_1871; aspartyl-tRNA(Asn)/glutamyl-tRNA(Gln) amidotransferase subunit B: gatB (BN118_0206); aspartyl-tRNA(Asn)/glutamyl-tRNA(Gln) amidotransferase subunit C: gatC (BN118_0204).
3'-CMP <=> Cytidine. 3'-CMP + H2O <=> Cytidine + Orthophosphate (R02370, EC 3.1.3.6). Catalysed by 5'/3'-nucleotidase: surE.
3-Hydroxyisovaleryl-CoA <=> 3-Methylcrotonyl-CoA. 3-Hydroxyisovaleryl-CoA <=> 3-Methylcrotonyl-CoA + H2O (R04137, EC 4.2.1.17). Catalysed by enoyl-CoA hydratase: BN118_0354; 3-hydroxyacyl-CoA dehydrogenase / enoyl-CoA hydratase / 3-hydroxybutyryl-CoA epimerase: BN118_0972.
(2S,3S)-3-Hydroxy-2-methylbutanoyl-CoA <=> 2-Methylacetoacetyl-CoA. (2S,3S)-3-Hydroxy-2-methylbutanoyl-CoA + NAD+ <=> 2-Methylacetoacetyl-CoA + NADH + H+ (R04203, EC 1.1.1.35). Catalysed by 3-hydroxyacyl-CoA dehydrogenase / enoyl-CoA hydratase / 3-hydroxybutyryl-CoA epimerase: BN118_0972.
(2S,3S)-3-Hydroxy-2-methylbutanoyl-CoA <=> 2-Methylbut-2-enoyl-CoA. (2S,3S)-3-Hydroxy-2-methylbutanoyl-CoA <=> 2-Methylbut-2-enoyl-CoA + H2O (R04204, EC 4.2.1.17). Catalysed by enoyl-CoA hydratase: BN118_0354; 3-hydroxyacyl-CoA dehydrogenase / enoyl-CoA hydratase / 3-hydroxybutyryl-CoA epimerase: BN118_0972.
2-Methylbut-2-enoyl-CoA <=> (S)-2-Methylbutanoyl-CoA. (S)-2-Methylbutanoyl-CoA + Acceptor <=> 2-Methylbut-2-enoyl-CoA + Reduced acceptor (R03172, EC 1.3.8.7). Catalysed by acyl-CoA dehydrogenase: BN118_3436.
O-1-Alk-1-enyl-2-acyl-sn-glycero-3-phosphoethanolamine <=> 1-Alkenyl-2-acylglycerol. O-1-Alk-1-enyl-2-acyl-sn-glycero-3-phosphoethanolamine + H2O <=> 1-Alkenyl-2-acylglycerol + Ethanolamine phosphate (R07381, EC 3.1.4.3). Catalysed by phospholipase C: BN118_2262.
Cortolone <=> Tetrahydrocortisone. Cortolone + NAD+ <=> Tetrahydrocortisone + NADH + H+ (R04831, EC 1.1.1.53). Catalysed by 3alpha(or 20beta)-hydroxysteroid dehydrogenase: BN118_3087.
Cortol <=> Urocortisol. Cortol + NAD+ <=> Urocortisol + NADH + H+ (R04834, EC 1.1.1.53). Catalysed by 3alpha(or 20beta)-hydroxysteroid dehydrogenase: BN118_3087.
Pregnanediol <=> Pregnanolone. Pregnanediol + NAD+ <=> Pregnanolone + NADH + H+ (R04847, EC 1.1.1.53). Catalysed by 3alpha(or 20beta)-hydroxysteroid dehydrogenase: BN118_3087.
3-(3-Hydroxyphenyl)propanoic acid <=> 3-(2,3-Dihydroxyphenyl)propanoate. 3-(3-Hydroxyphenyl)propanoic acid + Oxygen + NADH + H+ <=> 3-(2,3-Dihydroxyphenyl)propanoate + H2O + NAD+ (R06786, EC 1.14.13.127). Catalysed by 3-(3-hydroxy-phenyl)propionate hydroxylase: BN118_2796.
Phenylpropanoate <=> cis-3-(Carboxy-ethyl)-3,5-cyclo-hexadiene-1,2-diol. Phenylpropanoate + Oxygen + NADH + H+ <=> cis-3-(Carboxy-ethyl)-3,5-cyclo-hexadiene-1,2-diol + NAD+ (R06782, EC 1.14.12.19). Catalysed by 3-phenylpropionate/trans-cinnamate dioxygenase ferredoxin reductase component: BN118_1479, BN118_1590, BN118_3482; 3-phenylpropionate/trans-cinnamate dioxygenase ferredoxin component: BN118_3481.
5-Hydroxyindoleacetaldehyde <=> 5-Hydroxyindoleacetate. 5-Hydroxyindoleacetaldehyde + NAD+ + H2O <=> 5-Hydroxyindoleacetate + H+ + NADH (R04903, EC 1.2.1.3). Catalysed by aldehyde dehydrogenase (NAD+): BN118_0437.
L-Selenocystathionine <=> Selenohomocysteine. L-Selenocystathionine + H2O <=> Selenohomocysteine + Ammonia + Pyruvate (R04941, EC 4.4.1.13). Catalysed by cysteine-S-conjugate beta-lyase: metC.
Selenohomocysteine <=> L-Selenomethionine. Selenohomocysteine + 5-Methyltetrahydropteroyltri-L-glutamate <=> L-Selenomethionine + Tetrahydropteroyltri-L-glutamate (R09365, EC 2.1.1.13, 2.1.1.14). Catalysed by 5-methyltetrahydrofolate--homocysteine methyltransferase: metH; 5-methyltetrahydropteroyltriglutamate--homocysteine methyltransferase: metE.
L-Selenomethionine <=> Selenomethionyl-tRNA(Met). ATP + L-Selenomethionine + tRNA(Met) <=> AMP + Diphosphate + Selenomethionyl-tRNA(Met) (R04773, EC 6.1.1.10). Catalysed by methionyl-tRNA synthetase: metG (BN118_3721).
Guanosine 3'-phosphate <=> Guanosine. Guanosine 3'-phosphate + H2O <=> Guanosine + Orthophosphate (R02148, EC 3.1.3.6). Catalysed by 5'/3'-nucleotidase: surE.
trans-3-Chloroacrylic acid <=> trans-3-Chloroallyl aldehyde. trans-3-Chloroallyl aldehyde + H2O <=> trans-3-Chloroacrylic acid + 2 H+ (R05237, EC 1.2.1.3). Catalysed by aldehyde dehydrogenase (NAD+): BN118_0437.
trans-3-Chloroallyl aldehyde <=> trans-3-Chloro-2-propene-1-ol. trans-3-Chloro-2-propene-1-ol + NAD+ <=> trans-3-Chloroallyl aldehyde + NADH + H+ (R05233, EC 1.1.1.1). Catalysed by alcohol dehydrogenase: BN118_2414; S-(hydroxymethyl)glutathione dehydrogenase / alcohol dehydrogenase: adhI.
cis-3-Chloroacrylic acid <=> cis-3-Chloroallyl aldehyde. cis-3-Chloroallyl aldehyde + H2O <=> cis-3-Chloroacrylic acid + 2 H+ (R05238, EC 1.2.1.3). Catalysed by aldehyde dehydrogenase (NAD+): BN118_0437.
cis-3-Chloroallyl aldehyde <=> cis-3-Chloro-2-propene-1-ol. cis-3-Chloro-2-propene-1-ol + NAD+ <=> cis-3-Chloroallyl aldehyde + NADH + H+ (R05234, EC 1.1.1.1). Catalysed by alcohol dehydrogenase: BN118_2414; S-(hydroxymethyl)glutathione dehydrogenase / alcohol dehydrogenase: adhI.
Chloroacetic acid <=> Chloroacetaldehyde. Chloroacetaldehyde + NAD+ + H2O <=> Chloroacetic acid + NADH + H+ (R05286, EC 1.2.1.3). Catalysed by aldehyde dehydrogenase (NAD+): BN118_0437.
Chloroacetic acid <=> Glycolate. Chloroacetic acid + H2O <=> Glycolate + Hydrochloric acid (R05287, EC 3.8.1.2). Catalysed by 2-haloacid dehalogenase: BN118_1026, BN118_3310.
Adipyl-CoA <=> 5-Carboxy-2-pentenoyl-CoA. Adipyl-CoA + FAD <=> 5-Carboxy-2-pentenoyl-CoA + FADH2 (R06943, EC 1.3.99.-). Catalysed by acyl-CoA dehydrogenase: BN118_0383.
cis-2-Chloro-4-carboxymethylenebut-2-en-1,4-olide <=> 2-Chloromaleylacetate. cis-2-Chloro-4-carboxymethylenebut-2-en-1,4-olide + H2O <=> 2-Chloromaleylacetate (R05511, EC 3.1.1.45). Catalysed by carboxymethylenebutenolidase: BN118_1221, BN118_2516.
(R,R)-Tartaric acid <=> 2-Hydroxy-3-oxosuccinate. (R,R)-Tartaric acid + NAD+ <=> 2-Hydroxy-3-oxosuccinate + NADH + H+ (R06180, EC 1.1.1.93). Catalysed by tartrate dehydrogenase/decarboxylase / D-malate dehydrogenase: BN118_0777.
(R)-Lipoate <=> Lipoyl-AMP. ATP + (R)-Lipoate <=> Diphosphate + Lipoyl-AMP (R07770, EC 6.3.1.20). Catalysed by lipoate---protein ligase: BN118_1761.
4-Fluoromuconolactone <=> 2-Maleylacetate. 4-Fluoromuconolactone + H2O <=> 2-Maleylacetate + Hydrofluoric acid (R08121, EC 3.1.1.45). Catalysed by carboxymethylenebutenolidase: BN118_1221, BN118_2516.
Biotin sulfoxide <=> Biotin. Biotin sulfoxide + NADPH + H+ <=> Biotin + NADP+ + H2O (R10127, EC 1.-.-.-). Catalysed by biotin/methionine sulfoxide reductase: BN118_3278.
2-Furoyl-CoA <=> S-(5-Hydroxy-2-furoyl)-CoA. 2-Furoyl-CoA + Acceptor + H2O <=> S-(5-Hydroxy-2-furoyl)-CoA + Reduced acceptor (R02987, EC 1.3.99.8). Catalysed by 2-furoyl-CoA dehydrogenase 2Fe-2S iron sulfur subunit: BN118_3020.
(S)-2-Aminobutanoate <=> 2-Oxobutanoate. (S)-2-Aminobutanoate + 2-Oxoglutarate <=> 2-Oxobutanoate + L-Glutamate (R10991, EC 2.6.1.42). Catalysed by branched-chain amino acid aminotransferase: BN118_2688, ilvE.
gamma-L-Glutamyl-L-2-aminobutyrate <=> Ophthalmate. ATP + gamma-L-Glutamyl-L-2-aminobutyrate + Glycine <=> ADP + Orthophosphate + Ophthalmate (R10994, EC 6.3.2.3). Catalysed by glutathione synthase: gshB.
(R)-Lipoate <=> Enzyme N6-(lipoyl)lysine. ATP + (R)-Lipoate + [Lipoyl-carrier protein]-L-lysine <=> Protein N6-(lipoyl)lysine + AMP + Diphosphate (R11143, EC 6.3.1.20). Catalysed by lipoate---protein ligase: BN118_1761.
H. pylori KDO2-lipid IVA <=> Stearoyl-KDO2-lipid IVA. Octadecanoyl-[acyl-carrier protein] + H. pylori KDO2-lipid IVA <=> Stearoyl-KDO2-lipid IVA + Acyl-carrier protein (R12193, EC 2.3.1.-). Catalysed by Kdo2-lipid IVA lauroyltransferase/acyltransferase: BN118_3203, BN118_3204.
Acyl-[acyl-carrier protein] <=> Acyl phosphate. Acyl-[acyl-carrier protein] + Orthophosphate <=> Acyl phosphate + Acyl-carrier protein (R12240, EC 2.3.1.274). Catalysed by phosphate acyltransferase: BN118_2651.
(R)-Lipoate <=> Lipoylprotein. ATP + (R)-Lipoate + Glycine cleavage system H <=> Lipoylprotein + AMP + Diphosphate (R12433, EC 6.3.1.20). Catalysed by lipoate---protein ligase: BN118_1761.
Dihydrolipoate <=> Dihydrolipoyl-AMP. ATP + Dihydrolipoate <=> Dihydrolipoyl-AMP + Diphosphate (R12434). Catalysed by lipoate---protein ligase: BN118_1761.
Acyl-[acyl-carrier protein] + Malonyl-[acyl-carrier protein] <=> 3-Oxoacyl-[acyl-carrier protein] + CO2 + Acyl-carrier protein (R02768, EC 2.3.1.179). Catalysed by 3-oxoacyl-[acyl-carrier-protein] synthase II: fabF.

## Other genes on the map
BN118_2031: probable cytochrome C oxidase subunit [K00405]
BN118_2032: putative cytochrome C oxidase subunit (periplasmic protein) [K00407]
petA (BN118_3450): ubiquinol-cytochrome C reductase iron-sulfur subunit [K00411; EC 7.1.1.8]
petB (BN118_3451): cytochrome B [K00412]
petC (BN118_3452): cytochrome C1 precursor [K00413]
BN118_0549: putative exported protein [K00424; EC 7.1.1.7]
BN118_1620: probable fatty acid desaturase [K00507; EC 1.14.19.1]
atpB (BN118_0357): ATP synthase A chain [K02108]
atpF (BN118_0359): ATP synthase B chain [K02109]
atpE (BN118_0358): ATP synthase c chain [K02110]
atpA (BN118_0361): ATP synthase alpha chain [K02111; EC 7.1.2.2, 7.2.2.1]
atpD (BN118_0363): ATP synthase beta chain [K02112; EC 7.1.2.2, 7.2.2.1]
atpH (BN118_0360): ATP synthase delta chain [K02113]
atpC (BN118_0364): ATP synthase epsilon chain [K02114]
atpG (BN118_0362): ATP synthase gamma chain [K02115]
ctaD (BN118_3313): Cytochrome c oxidase polypeptide I (EC 1.9.3.1) [K02274; EC 7.1.1.9]
ctaD (BN118_3541): cytochrome c oxidase polypeptide I [K02274; EC 7.1.1.9]
BN118_3542: putative bifunctional protein [K02275; EC 7.1.1.9]
coIII (BN118_3538): putative cytochrome c oxidase, subunit III [K02276; EC 7.1.1.9]
BN118_0696: cytochrome ubiquinol oxidase subunit III [K02299]
BN118_0697: cytochrome ubiquinol oxidase subunit IV [K02300]
rfaC (BN118_0163): probable heptosyltransferase [K02841; EC 2.4.99.23]
waaF (BN118_0746): heptosyltransferase II [K02843; EC 2.4.99.24]
BN118_1539: O-antigen ligase [K02847; EC 2.4.99.26]
ftsI (BN118_3150): peptidoglycan synthetase precursor [K03587; EC 3.4.16.4]
mtgA (BN118_0321): monofunctional biosynthetic peptidoglycan transglycosylase [K03814; EC 2.4.99.28]
ndh (BN118_0883): putative NADH dehydrogenase [K03885; EC 1.6.5.9]
mrcA (BN118_2104): penicillin-binding protein 1A [K05366; EC 2.4.99.28, 3.4.16.4]
BN118_2970: penicillin-binding protein 1A [K05366; EC 2.4.99.28, 3.4.16.4]
pbp (BN118_0673): penicillin-binding protein [K05367; EC 2.4.99.28]
mrdA (BN118_0200): penicillin-binding protein 2 [K05515; EC 3.4.16.4]
BN118_0174: putative penicillin-binding protein precursor [K07258; EC 3.4.16.4]
BN118_2494: probable D-alanyl-D-alanine carboxypeptidase [K07259; EC 3.4.16.4, 3.4.21.-]
BN118_1018: putative cytochrome c [K08738]
cyt (BN118_3162): cytochrome c-552 precursor [K08738]

## Modules complete in this genome
Valine/isoleucine biosynthesis, pyruvate => valine / 2-oxobutanoate => isoleucine (M00019)
Serine biosynthesis, glycerate-3P => serine (M00020)
Shikimate pathway, phosphoenolpyruvate + erythrose-4P => chorismate (M00022)
Tryptophan biosynthesis, chorismate => tryptophan (M00023)
Phenylalanine biosynthesis, chorismate => phenylpyruvate => phenylalanine (M00024)
Tyrosine biosynthesis, chorismate => HPP => tyrosine (M00025)
Histidine biosynthesis, PRPP => histidine (M00026)
Ornithine biosynthesis, glutamate => ornithine (M00028)
De novo purine biosynthesis, PRPP + glutamine => IMP (M00048)
Adenine ribonucleotide biosynthesis, IMP => ADP,ATP (M00049)
Guanine ribonucleotide biosynthesis, IMP => GDP,GTP (M00050)
Pyrimidine ribonucleotide biosynthesis, UMP => UDP/UTP,CDP/CTP (M00052)
Deoxyribonucleotide biosynthesis, ADP/GDP/CDP/UDP => dATP/dGTP/dCTP/dUTP (M00053)
beta-Oxidation, acyl-CoA synthesis (M00086)
CMP-KDO biosynthesis, ribulose-5P => CMP-KDO (M00063)
ADP-LDmanHep biosynthesis, sedoheptulose-7P => ADP-LDmanHep (M00064)
Cytochrome bd ubiquinol oxidase (M00153)
Tyrosine degradation, tyrosine => homogentisate (M00044)
NADH:quinone oxidoreductase, prokaryotes (M00144)
Succinate dehydrogenase, prokaryotes (M00149)
Citrate cycle, first carbon oxidation, oxaloacetate => 2-oxoglutarate (M00010)
Citrate cycle, second carbon oxidation, 2-oxoglutarate => oxaloacetate (M00011)
Glyoxylate cycle (M00012)
Glycolysis, core module involving three-carbon compounds (M00002)
PRPP biosynthesis, ribose-5P => PRPP (M00005)
Ubiquinone biosynthesis, prokaryotes, chorismate (+ polyprenyl-PP) => ubiquinol (M00117)
Pentose phosphate pathway, non-oxidative phase, fructose-6P => ribose-5P (M00007)
Citrate cycle (TCA cycle, Krebs cycle) (M00009)
Proline biosynthesis, glutamate => proline (M00015)
Lysine biosynthesis, succinyl-DAP pathway, aspartate => lysine (M00016)
Threonine biosynthesis, aspartate => homoserine => threonine (M00018)
Coenzyme A biosynthesis, pantothenate => CoA (M00120)
Heme biosynthesis, plants and bacteria, glutamate => heme (M00121)
Biotin biosynthesis, pimeloyl-ACP/CoA => biotin (M00123)
Cytochrome bc1 complex respiratory unit (M00151)
Cytochrome c oxidase, prokaryotes (M00155)
Glycine cleavage system (M00621)
Isoleucine biosynthesis, threonine => 2-oxobutanoate => isoleucine (M00570)
Pimeloyl-ACP biosynthesis, BioC-BioH pathway, malonyl-ACP => pimeloyl-ACP (M00572)
F-type ATPase, prokaryotes and chloroplasts (M00157)
Phosphate acetyltransferase-acetate kinase pathway, acetyl-CoA => acetate (M00579)
Leucine biosynthesis, 2-oxoisovalerate => 2-oxoisocaproate (M00432)
Fatty acid biosynthesis, initiation (M00082)
Fatty acid biosynthesis, elongation (M00083)
Pyruvate oxidation, pyruvate => acetyl-CoA (M00307)
beta-Oxidation (M00087)
Phosphatidylethanolamine (PE) biosynthesis, PA => PS => PE (M00093)
Arginine biosynthesis, ornithine => arginine (M00844)
Siroheme biosynthesis, glutamyl-tRNA => siroheme (M00846)
Lipoic acid biosynthesis, plants and bacteria, octanoyl-ACP => dihydrolipoyl-E2/H (M00881)
Molybdenum cofactor biosynthesis, GTP => molybdenum cofactor (M00880)
Pyrimidine deoxyribonucleotide biosynthesis, UDP => dTTP (M00938)
Proline degradation, proline => glutamate (M00970)
UDP-GlcNAc biosynthesis, prokaryotes, Fru-6P => UDP-GlcNAc (M00909)
UDP-MurNAc biosynthesis, Fru-6P => UDP-MurNAc (M00995)
UDP-GalNAcA biosynthesis, UDP-GlcNAc => UDP-GalNAcA (M01036)
PreQ1 biosynthesis, GTP => 7-Aminomethyl-7-deazaguanine (M00988)
Alcaligin biosynthesis, putrescine => alcaligin (M01056)
UDP-ManNAc3NAcA biosynthesis, UDP-GlcNAc => UDP-ManNAc3NAcA (M01035)
UDP-MurNAc biosynthesis, anhMurNAc => UDP-MurNAc (M00996)
Methylcitrate cycle (M00982)

## Related pathways
Glycolysis / Gluconeogenesis; Citrate cycle (TCA cycle); Pentose phosphate pathway; Pentose and glucuronate interconversions; Fructose and mannose metabolism; Galactose metabolism; Ascorbate and aldarate metabolism; Fatty acid biosynthesis; Fatty acid degradation; Ubiquinone and other terpenoid-quinone biosynthesis; Oxidative phosphorylation; Arginine biosynthesis; Purine metabolism; Pyrimidine metabolism; Alanine, aspartate and glutamate metabolism; Glycine, serine and threonine metabolism; Monobactam biosynthesis; Cysteine and methionine metabolism; Valine, leucine and isoleucine degradation; Valine, leucine and isoleucine biosynthesis; Lysine biosynthesis; Lysine degradation; Arginine and proline metabolism; Carbapenem biosynthesis; Histidine metabolism; Tyrosine metabolism; Phenylalanine metabolism; Chlorocyclohexane and chlorobenzene degradation; Benzoate degradation; Fluorobenzoate degradation; Tryptophan metabolism; Phenylalanine, tyrosine and tryptophan biosynthesis; Novobiocin biosynthesis; beta-Alanine metabolism; Taurine and hypotaurine metabolism; Selenocompound metabolism; Cyanoamino acid metabolism; D-Amino acid metabolism; Glutathione metabolism; Starch and sucrose metabolism; Amino sugar and nucleotide sugar metabolism; Streptomycin biosynthesis; Polyketide sugar unit biosynthesis; Lipopolysaccharide biosynthesis; O-Antigen nucleotide sugar biosynthesis; Exopolysaccharide biosynthesis; Peptidoglycan biosynthesis; Teichoic acid biosynthesis; Glycerolipid metabolism; Inositol phosphate metabolism; Glycerophospholipid metabolism; alpha-Linolenic acid metabolism; Pyruvate metabolism; Toluene degradation; Polycyclic aromatic hydrocarbon degradation; Chloroalkane and chloroalkene degradation; Naphthalene degradation; Aminobenzoate degradation; Glyoxylate and dicarboxylate metabolism; Nitrotoluene degradation; Propanoate metabolism; Styrene degradation; Butanoate metabolism; C5-Branched dibasic acid metabolism; One carbon pool by folate; Methane metabolism; Carbon fixation by Calvin cycle; Other carbon fixation pathways; Thiamine metabolism; Riboflavin metabolism; Vitamin B6 metabolism; Nicotinate and nicotinamide metabolism; Pantothenate and CoA biosynthesis; Biotin metabolism; Lipoic acid metabolism; Folate biosynthesis; Porphyrin metabolism; Terpenoid backbone biosynthesis; Limonene degradation; Carotenoid biosynthesis; Pinene, camphor and geraniol degradation; Nitrogen metabolism; Sulfur metabolism; Caprolactam degradation; Biosynthesis of various plant secondary metabolites; Biosynthesis of unsaturated fatty acids
